Bile acid metabolism in Anaerotruncus sp G3 2012
Subsystem of AGORA2 Anaerotruncus sp G3 2012, a genome-scale metabolic model of Anaerotruncus sp G3 2012, version 2.01. It holds 4 reactions and 1 gene.

reaction | equation | compartment | EC | gene rule | PMID
GCDCHOLBHSe: Glycochenodeoxycholate hydrolysis by bile salt hydrolase (EC 3.5.1.24) | glycochenodeoxycholate + Water -> chenodeoxycholate + Glycine + proton | extracellular space | - | 2012.3575_18.peg | -
GCHOLBHSe: Glycocholate hydrolysis by bile salt hydrolase (EC 3.5.1.24) | glycocholate + Water -> Cholate + Glycine + proton | extracellular space | - | 2012.3575_18.peg | -
TCDCHOLBHSe: Taurochenodeoxycholate hydrolysis by bile salt hydrolase (EC 3.5.1.24, EC 3.5.1.74) | Water + taurochenodeoxycholate -> chenodeoxycholate + proton + Taurine | extracellular space | - | 2012.3575_18.peg | -
TCHOLBHSe: Taurocholate hydrolysis by bile salt hydrolase (EC 3.5.1.24) | Water + taurocholate -> Cholate + proton + Taurine | extracellular space | - | 2012.3575_18.peg | -